tarmodssss (hongzhonglu/AlphaGEM): Transport [c, lp]
Organism: Saccharomyces cerevisiae S288C
34 reactions.

- ergosterol [cytosol] ⇌ ergosterol [lp]. ergosterol transport, no gene assigned.
- H+ [cytosol] ⇌ H+ [lp]. H+ diffusion, no gene assigned.
- CoA [cytosol] ⇌ CoA [lp]. coenzyme A: cytoplasm to LP, no gene assigned. PMID 22672422. MetaNetX ID curated (PR #220)
- palmitate [cytosol] ⇌ palmitate [lp]. hexadecanoate (n-C16:0) transport, cytoplasm-lipid particle, no gene assigned.
- palmitoleate [cytosol] ⇌ palmitoleate [lp]. hexadecenoate (n-C16:1) transport, cytoplasm-lipid particle, no gene assigned.
- stearate [cytosol] ⇌ stearate [lp]. octadecanoate (n-C18:0) transport, cytoplasm-lipid particle, no gene assigned.
- oleate [cytosol] ⇌ oleate [lp]. octadecenoate (n-C18:1) transport, cytoplasm-lipid particle, no gene assigned.
- lauroyl-CoA [cytosol] ⇌ lauroyl-CoA [lp]. lauroyl-CoA transport, cytoplasm-lipid particle, no gene assigned.
- myristoyl-CoA [cytosol] ⇌ myristoyl-CoA [lp]. myristoyl-CoA transport, cytoplasm-lipid particle, no gene assigned.
- palmitoyl-CoA [cytosol] ⇌ palmitoyl-CoA [lp]. palmitoyl-CoA transport, cytoplasm-lipid particle, no gene assigned.
- palmitoleoyl-CoA(4-) [cytosol] ⇌ palmitoleoyl-CoA(4-) [lp]. palmitoleoyl-CoA transport, cytoplasm-lipid particle, no gene assigned.
- stearoyl-CoA [cytosol] ⇌ stearoyl-CoA [lp]. stearoyl-CoA transport, cytoplasm-lipid particle, no gene assigned.
- oleoyl-CoA [cytosol] ⇌ oleoyl-CoA [lp]. oleoyl-CoA transport, cytoplasm-lipid particle, no gene assigned.
- glycerol 3-phosphate [cytosol] ⇌ glycerol 3-phosphate [lp]. glycerol 3-phosphate transport, cytoplasm-lipid particle, no gene assigned.
- dihydroxyacetone phosphate [cytosol] ⇌ dihydroxyacetone phosphate [lp]. dihydroxyacetone phosphate transport, cytoplasm-lipid particle, no gene assigned.
- NADPH [cytosol] ⇌ NADPH [lp]. NADPH transport, cytoplasm-lipid particle, no gene assigned.
- NADP(+) [cytosol] ⇌ NADP(+) [lp]. NADP(+) transport, cytoplasm-lipid particle, no gene assigned.
- ATP [cytosol] ⇌ ATP [lp]. ATP transport, cytoplasm-lipid particle, no gene assigned.
- AMP [cytosol] ⇌ AMP [lp]. AMP transport, cytoplasm-lipid particle, no gene assigned.
- diphosphate [cytosol] ⇌ diphosphate [lp]. diphosphate transport, cytoplasm-lipid particle, no gene assigned.
- diglyceride (1-16:0, 2-16:1) [cytosol] ⇌ diglyceride (1-16:0, 2-16:1) [lp]. diglyceride (1-16:0, 2-16:1) transport, cytoplasm-lipid particle, no gene assigned.
- diglyceride (1-16:1, 2-16:1) [cytosol] ⇌ diglyceride (1-16:1, 2-16:1) [lp]. diglyceride (1-16:1, 2-16:1) transport, cytoplasm-lipid particle, no gene assigned.
- diglyceride (1-18:0, 2-16:1) [cytosol] ⇌ diglyceride (1-18:0, 2-16:1) [lp]. diglyceride (1-18:0, 2-16:1) transport, cytoplasm-lipid particle, no gene assigned.
- diglyceride (1-18:1, 2-16:1) [cytosol] ⇌ diglyceride (1-18:1, 2-16:1) [lp]. diglyceride (1-18:1, 2-16:1) transport, cytoplasm-lipid particle, no gene assigned.
- diglyceride (1-16:0, 2-18:1) [cytosol] ⇌ diglyceride (1-16:0, 2-18:1) [lp]. diglyceride (1-16:0, 2-18:1) transport, cytoplasm-lipid particle, no gene assigned.
- diglyceride (1-16:1, 2-18:1) [cytosol] ⇌ diglyceride (1-16:1, 2-18:1) [lp]. diglyceride (1-16:1, 2-18:1) transport, cytoplasm-lipid particle, no gene assigned.
- diglyceride (1-18:0, 2-18:1) [cytosol] ⇌ diglyceride (1-18:0, 2-18:1) [lp]. diglyceride (1-18:0, 2-18:1) transport, cytoplasm-lipid particle, no gene assigned.
- diglyceride (1-18:1, 2-18:1) [cytosol] ⇌ diglyceride (1-18:1, 2-18:1) [lp]. diglyceride (1-18:1, 2-18:1) transport, cytoplasm-lipid particle, no gene assigned.
- H2O [cytosol] ⇌ H2O [lp]. H2O transport, cytoplasm-lipid particle, no gene assigned.
- glycerol [lp] ⇌ glycerol [cytosol]. glycerol transport, lipid particle-cytoplasm, no gene assigned.
- docosanoyl-CoA [lp] ⇌ docosanoyl-CoA [cytosol]. docosanoyl-CoA transport, lipid particle-cytoplasm, no gene assigned.
- tetracosanoyl-CoA [lp] ⇌ tetracosanoyl-CoA [cytosol]. tetracosanoyl-CoA transport, lipid particle-cytoplasm, no gene assigned.
- hexacosanoyl-CoA [lp] ⇌ hexacosanoyl-CoA [cytosol]. hexacosanoyl-CoA transport, lipid particle-cytoplasm, no gene assigned.
- farnesyl diphosphate [cytosol] ⇌ farnesyl diphosphate [lp]. farnesyl diphosphate transport, no gene assigned. added after Gapfilling (PR #185); seed:rxn13290; unknown transporter